A KEGG organism pathway
Organism: Marinobacter nauticus VT8 (Prokaryotes > Bacteria > other Gammaproteobacteria > Marinobacter)
The steps and any description are KEGG's general ones. This genome's genes are matched to them by orthology.

## Reactions
- UDP-N-acetyl-alpha-D-glucosamine => UDP-N-acetyl-3-(1-carboxyvinyl)-D-glucosamine. Phosphoenolpyruvate + UDP-N-acetyl-alpha-D-glucosamine <=> UDP-N-acetyl-3-(1-carboxyvinyl)-D-glucosamine + Orthophosphate (R00660, EC 2.5.1.7). Catalysed by UDP-N-acetylglucosamine 1-carboxyvinyltransferase: Maqu_2703.
- UDP-N-acetyl-3-(1-carboxyvinyl)-D-glucosamine => UDP-N-acetylmuramate. UDP-N-acetylmuramate + NAD+ <=> UDP-N-acetyl-3-(1-carboxyvinyl)-D-glucosamine + NADH + H+ (R03191, EC 1.3.1.98). Catalysed by UDP-N-acetylmuramate dehydrogenase: Maqu_1736.
- UDP-N-acetylmuramate => UDP-N-acetylmuramoyl-L-alanine. ATP + UDP-N-acetylmuramate + L-Alanine <=> ADP + Orthophosphate + UDP-N-acetylmuramoyl-L-alanine (R03193, EC 6.3.2.8). Catalysed by UDP-N-acetylmuramate--alanine ligase: Maqu_2451.
- UDP-N-acetylmuramoyl-L-alanine => UDP-N-acetylmuramoyl-L-alanyl-D-glutamate. ATP + UDP-N-acetylmuramoyl-L-alanine + D-Glutamate <=> ADP + Orthophosphate + UDP-N-acetylmuramoyl-L-alanyl-D-glutamate (R02783, EC 6.3.2.9). Catalysed by UDP-N-acetylmuramoylalanine--D-glutamate ligase: Maqu_2454.
- UDP-N-acetylmuramoyl-L-alanyl-gamma-D-glutamyl-L-lysine + D-Alanyl-D-alanine => UDPMurNAc(oyl-L-Ala-D-gamma-Glu-L-Lys-D-Ala-D-Ala). ATP + UDP-N-acetylmuramoyl-L-alanyl-gamma-D-glutamyl-L-lysine + D-Alanyl-D-alanine <=> ADP + Orthophosphate + UDPMurNAc(oyl-L-Ala-D-gamma-Glu-L-Lys-D-Ala-D-Ala) (R04573, EC 6.3.2.10). Catalysed by UDP-N-acetylmuramoyl-tripeptide--D-alanyl-D-alanine ligase: Maqu_2456.
- UDPMurNAc(oyl-L-Ala-D-gamma-Glu-L-Lys-D-Ala-D-Ala) + di-trans,poly-cis-Undecaprenyl phosphate => MurAc(oyl-L-Ala-D-gamma-Glu-L-Lys-D-Ala-D-Ala)-diphospho-undecaprenol. UDPMurNAc(oyl-L-Ala-D-gamma-Glu-L-Lys-D-Ala-D-Ala) + di-trans,poly-cis-Undecaprenyl phosphate <=> UMP + MurAc(oyl-L-Ala-D-gamma-Glu-L-Lys-D-Ala-D-Ala)-diphospho-undecaprenol (R05629, EC 2.7.8.13). Catalysed by phospho-N-acetylmuramoyl-pentapeptide-transferase: Maqu_2455.
- MurAc(oyl-L-Ala-D-gamma-Glu-L-Lys-D-Ala-D-Ala)-diphospho-undecaprenol => Undecaprenyl-diphospho-N-acetylmuramoyl-(N-acetylglucosamine)-L-alanyl-gamma-D-glutamyl-L-lysyl-D-alanyl-D-alanine. MurAc(oyl-L-Ala-D-gamma-Glu-L-Lys-D-Ala-D-Ala)-diphospho-undecaprenol + UDP-N-acetyl-alpha-D-glucosamine <=> Undecaprenyl-diphospho-N-acetylmuramoyl-(N-acetylglucosamine)-L-alanyl-gamma-D-glutamyl-L-lysyl-D-alanyl-D-alanine + UDP (R05662, EC 2.4.1.227). Catalysed by UDP-N-acetylglucosamine--N-acetylmuramyl-(pentapeptide) pyrophosphoryl-undecaprenol N-acetylglucosamine transferase: Maqu_2452.
- UDP-N-acetylmuramoyl-L-alanyl-D-glutamate => UDP-N-acetylmuramoyl-L-alanyl-gamma-D-glutamyl-meso-2,6-diaminopimelate. ATP + UDP-N-acetylmuramoyl-L-alanyl-D-glutamate + meso-2,6-Diaminoheptanedioate <=> ADP + Orthophosphate + UDP-N-acetylmuramoyl-L-alanyl-gamma-D-glutamyl-meso-2,6-diaminopimelate (R02788, EC 6.3.2.13). Catalysed by UDP-N-acetylmuramoyl-L-alanyl-D-glutamate--2,6-diaminopimelate ligase: Maqu_2457.
- UDP-N-acetylmuramoyl-L-alanyl-gamma-D-glutamyl-meso-2,6-diaminopimelate + D-Alanyl-D-alanine => UDP-N-acetylmuramoyl-L-alanyl-D-glutamyl-6-carboxy-L-lysyl-D-alanyl-D-alanine. ATP + UDP-N-acetylmuramoyl-L-alanyl-gamma-D-glutamyl-meso-2,6-diaminopimelate + D-Alanyl-D-alanine <=> ADP + Orthophosphate + UDP-N-acetylmuramoyl-L-alanyl-D-glutamyl-6-carboxy-L-lysyl-D-alanyl-D-alanine (R04617, EC 6.3.2.10). Catalysed by UDP-N-acetylmuramoyl-tripeptide--D-alanyl-D-alanine ligase: Maqu_2456.
- UDP-N-acetylmuramoyl-L-alanyl-D-glutamyl-6-carboxy-L-lysyl-D-alanyl-D-alanine + di-trans,poly-cis-Undecaprenyl phosphate => Undecaprenyl-diphospho-N-acetylmuramoyl-L-alanyl-D-glutamyl-meso-2,6-diaminopimeloyl-D-alanyl-D-alanine. UDP-N-acetylmuramoyl-L-alanyl-D-glutamyl-6-carboxy-L-lysyl-D-alanyl-D-alanine + di-trans,poly-cis-Undecaprenyl phosphate <=> UMP + Undecaprenyl-diphospho-N-acetylmuramoyl-L-alanyl-D-glutamyl-meso-2,6-diaminopimeloyl-D-alanyl-D-alanine (R05630, EC 2.7.8.13). Catalysed by phospho-N-acetylmuramoyl-pentapeptide-transferase: Maqu_2455.
- Undecaprenyl-diphospho-N-acetylmuramoyl-L-alanyl-D-glutamyl-meso-2,6-diaminopimeloyl-D-alanyl-D-alanine => Undecaprenyl-diphospho-N-acetylmuramoyl-(N-acetylglucosamine)-L-alanyl-D-glutamyl-meso-2,6-diaminopimeloyl-D-alanyl-D-alanine. Undecaprenyl-diphospho-N-acetylmuramoyl-L-alanyl-D-glutamyl-meso-2,6-diaminopimeloyl-D-alanyl-D-alanine + UDP-N-acetyl-alpha-D-glucosamine <=> Undecaprenyl-diphospho-N-acetylmuramoyl-(N-acetylglucosamine)-L-alanyl-D-glutamyl-meso-2,6-diaminopimeloyl-D-alanyl-D-alanine + UDP (R05032, EC 2.4.1.227). Catalysed by UDP-N-acetylglucosamine--N-acetylmuramyl-(pentapeptide) pyrophosphoryl-undecaprenol N-acetylglucosamine transferase: Maqu_2452.
- UDP-N-acetyl-3-(1-carboxyvinyl)-D-glucosamine => UDP-N-acetylmuramate. UDP-N-acetylmuramate + NADP+ <=> UDP-N-acetyl-3-(1-carboxyvinyl)-D-glucosamine + NADPH + H+ (R03192, EC 1.3.1.98). Catalysed by UDP-N-acetylmuramate dehydrogenase: Maqu_1736.
- D-Alanine <=> D-Alanyl-D-alanine. ATP + 2 D-Alanine <=> ADP + Orthophosphate + D-Alanyl-D-alanine (R01150, EC 6.3.2.4). Catalysed by D-alanine-D-alanine ligase: Maqu_2450.
- trans,trans-Farnesyl diphosphate => di-trans,poly-cis-Undecaprenyl diphosphate. trans,trans-Farnesyl diphosphate + 8 Isopentenyl diphosphate <=> di-trans,poly-cis-Undecaprenyl diphosphate + 8 Diphosphate (R06447, EC 2.5.1.31). Catalysed by undecaprenyl diphosphate synthase: Maqu_2544.
- di-trans,poly-cis-Undecaprenyl diphosphate => di-trans,poly-cis-Undecaprenyl phosphate. di-trans,poly-cis-Undecaprenyl diphosphate + H2O <=> di-trans,poly-cis-Undecaprenyl phosphate + Orthophosphate (R05627, EC 3.6.1.27). Catalysed by undecaprenyl-diphosphatase: Maqu_3641; undecaprenyl-diphosphatase: Maqu_2329.

## Other genes on the map
- Maqu_2935: monofunctional biosynthetic peptidoglycan transglycosylase [K03814; EC 2.4.99.28]
- Maqu_0825: penicillin-binding protein, 1A family [K05366; EC 2.4.99.28, 3.4.16.4]
- Maqu_0679: penicillin-binding protein 1B [K05365; EC 2.4.99.28, 3.4.16.4]
- Maqu_2453: cell division-specific peptidoglycan biosynthesis regulator FtsW [K03588; EC 2.4.99.28]
- Maqu_2412: cell elongation-specific peptidoglycan biosynthesis regulator RodA [K05837; EC 2.4.99.28]
- Maqu_2413: peptidoglycan glycosyltransferase [K05515; EC 3.4.16.4]
- Maqu_2458: peptidoglycan synthetase FtsI [K03587; EC 3.4.16.4]
- Maqu_2410: penicillin-binding protein 6, Serine peptidase, MEROPS family S11 [K07258; EC 3.4.16.4]
- Maqu_2196: D-alanyl-D-alanine carboxypeptidase/D-alanyl-D-alanine-endopeptidase [K07259; EC 3.4.16.4, 3.4.21.-]

This pathway is Peptidoglycan biosynthesis - Marinobacter nauticus VT8.
KEGG pathway maq00550
Class: Metabolism > Glycan biosynthesis and metabolism

Peptidoglycan is a macromolecule made of long aminosugar strands cross-linked by short peptides. It forms the cell wall in bacteria surrounding the cytoplasmic membrane. The glycan strands are typically comprised of repeating N-acetylglucosamine (GlcNAc) and N-acetylmuramic acid (MurNAc) disaccharides. Each MurNAc is linked to a peptide of three to five amino acid residues. Disaccharide subunits are first assembled on the cytoplasmic side of the bacterial membrane on a polyisoprenoid anchor (lipid I and II). Polymerization of disaccharide subunits by transglycosylases and cross-linking of glycan strands by transpeptidases occur on the other side of the membrane. Bacterial cell wall biosynthesis inhibitors form a major class of antibiotics.
